One subsystem of SRR9274987.asm1 (Gibbons-Lab/2021_microbiome_course_data), a genome-scale metabolic model of an organism or community that the file does not name: 5 reactions and 4 genes.
The model file names no subsystems; reactions are grouped by the subsystem or pathway that their identifiers have in BiGG, VMH, KEGG or MetaCyc, so a group may be only a fragment of its pathway.

reaction | equation | compartment | EC | gene rule | PMID
Dihydropyrimidinase (5,6-dihydrouracil) | 5,6-dihydrouracil + H2O => N-Carbamoyl-beta-alanine + H+ | cytosol | 3.5.2.2 | k141_18_68 | -
Dihydropyrimidinase (dihydrothymine) | 5,6-Dihydrothymine + H2O => 3-Ureidoisobutyrate + H+ | cytosol | 3.5.2.2 | k141_18_68 | -
Beta-ureidopropionase (D-3-amino-isobutanoate forming) | 3-Ureidoisobutyrate + H2O + 2 H+ => D-3-Amino-isobutanoate + CO2 + Ammonium | cytosol | - | k141_18_64 | -
Dihydrouracil dehydrogenase (NADP) | 5,6-dihydrouracil + NADP+ <=> H+ + NADPH + Uracil | cytosol | 1.3.1.2 | k141_4_15 or (k141_15_66 and k141_4_15) | -
Dihydrothymin dehydrogenase (NADP) | 5,6-Dihydrothymine + NADP+ <=> H+ + NADPH + Thymine | cytosol | 1.3.1.2 | k141_15_66 and k141_4_15 | -

Subsystem: Pyrimidine catabolism